A KEGG organism pathway
Organism: Elizabethkingia anophelis FMS-007 (Prokaryotes > Bacteria > Bacteroidota > Elizabethkingia)
The steps and any description are KEGG's general ones. This genome's genes are matched to them by orthology.

## Reaction sequence 1
Step 1: Pimeloyl-[acyl-carrier protein] => 8-Amino-7-oxononanoate. Pimeloyl-[acyl-carrier protein] + L-Alanine <=> 8-Amino-7-oxononanoate + Acyl-carrier protein + CO2 (R10124, EC 2.3.1.47). Catalysed by 8-amino-7-oxononanoate synthase: M876_03110.
Step 2: New starting compound: Pimeloyl-CoA => 8-Amino-7-oxononanoate. Pimeloyl-CoA + L-Alanine <=> 8-Amino-7-oxononanoate + CoA + CO2 (R03210, EC 2.3.1.47). Catalysed by 8-amino-7-oxononanoate synthase: M876_03110.
Step 3: 8-Amino-7-oxononanoate => 7,8-Diaminononanoate. S-Adenosyl-L-methionine + 8-Amino-7-oxononanoate <=> S-Adenosyl-4-methylthio-2-oxobutanoate + 7,8-Diaminononanoate (R03231, EC 2.6.1.62). Catalysed by adenosylmethionine---8-amino-7-oxononanoate aminotransferase: M876_03130.
Step 4: 7,8-Diaminononanoate => Dethiobiotin. ATP + 7,8-Diaminononanoate + CO2 <=> ADP + Orthophosphate + Dethiobiotin (R03182, EC 6.3.3.3). Catalysed by dethiobiotin synthetase: M876_03120.
Step 5: Dethiobiotin => Biotin. Dethiobiotin + Sulfur donor + 2 S-Adenosyl-L-methionine + 2 e- + 2 H+ <=> Biotin + 2 L-Methionine + 2 5'-Deoxyadenosine (R01078, EC 2.8.1.6). Catalysed by biotin synthase: M876_03125.

## Further reactions
  Malonyl-[acp] methyl ester => 3-Ketoglutaryl-[acp] methyl ester. Malonyl-[acp] methyl ester + Malonyl-[acyl-carrier protein] <=> 3-Ketoglutaryl-[acp] methyl ester + CO2 + Acyl-carrier protein (R10115, EC 2.3.1.179). Catalysed by 3-oxoacyl-[acyl-carrier-protein] synthase II: M876_00640, M876_05030, M876_05720.
  3-Ketoglutaryl-[acp] methyl ester => 3-Hydroxyglutaryl-[acp] methyl ester. 3-Ketoglutaryl-[acp] methyl ester + NADPH + H+ <=> 3-Hydroxyglutaryl-[acp] methyl ester + NADP+ (R10116, EC 1.1.1.100). Catalysed by 3-oxoacyl-[acyl-carrier protein] reductase: M876_17260.
  Glutaryl-[acp] methyl ester => 3-Ketopimeloyl-[acp] methyl ester. Glutaryl-[acp] methyl ester + Malonyl-[acyl-carrier protein] <=> 3-Ketopimeloyl-[acp] methyl ester + CO2 + Acyl-carrier protein (R10119, EC 2.3.1.179). Catalysed by 3-oxoacyl-[acyl-carrier-protein] synthase II: M876_00640, M876_05030, M876_05720.
  3-Ketopimeloyl-[acp] methyl ester => 3-Hydroxypimeloyl-[acp] methyl ester. 3-Ketopimeloyl-[acp] methyl ester + NADPH + H+ <=> 3-Hydroxypimeloyl-[acp] methyl ester + NADP+ (R10120, EC 1.1.1.100). Catalysed by 3-oxoacyl-[acyl-carrier protein] reductase: M876_17260.
  8-Amino-7-(carboxyamino)nonanoate => Dethiobiotin. 8-Amino-7-(carboxyamino)nonanoate + ATP <=> Dethiobiotin + ADP + Orthophosphate (R12934, EC 6.3.3.3). Catalysed by dethiobiotin synthetase: M876_03120.
  Biotin => Biotinyl-5'-AMP. ATP + Biotin <=> Diphosphate + Biotinyl-5'-AMP (R01074, EC 6.3.4.15). Catalysed by BirA family transcriptional regulator, biotin operon repressor / biotin---[acetyl-CoA-carboxylase] ligase: M876_18185.
  Biotinyl-5'-AMP => Holo-[carboxylase]. Biotinyl-5'-AMP + Apo-[carboxylase] <=> AMP + Holo-[carboxylase] (R05145, EC 6.3.4.15). Catalysed by BirA family transcriptional regulator, biotin operon repressor / biotin---[acetyl-CoA-carboxylase] ligase: M876_18185.

Name of this pathway: Biotin metabolism - Elizabethkingia anophelis FMS-007
KEGG pathway emn00780
Class: Metabolism > Metabolism of cofactors and vitamins

## Modules complete in this genome
  Biotin biosynthesis, pimeloyl-ACP/CoA => biotin (M00123)
